A KEGG organism pathway
Organism: Brucella melitensis NI (Prokaryotes > Bacteria > Alphaproteobacteria > Brucella)
Derived from the reference map by orthology, which does not show that the pathway is active here.

Reaction sequence 1:
(1) 3-Phospho-D-glycerate => 3-Phosphonooxypyruvate. 3-Phospho-D-glycerate + NAD+ <=> 3-Phosphonooxypyruvate + NADH + H+ (R01513, EC 1.1.1.95). Catalysed by D-3-phosphoglycerate dehydrogenase / 2-oxoglutarate reductase: BMNI_II0422, BMNI_I1621.
(2) 3-Phosphonooxypyruvate => O-Phospho-L-serine. O-Phospho-L-serine + 2-Oxoglutarate <=> 3-Phosphonooxypyruvate + L-Glutamate (R04173, EC 2.6.1.52). Catalysed by phosphoserine aminotransferase: BMNI_I1622.
(3) O-Phospho-L-serine => L-Serine. O-Phospho-L-serine + H2O <=> L-Serine + Orthophosphate (R00582, EC 3.1.3.3). Catalysed by phosphoserine phosphatase: BMNI_I1346.

Reaction sequence 2 (genes listed for only part of it):
(1) Formaldehyde => Glycerone. Reaction R01440. No gene is listed for this step.
(2) Glycerone => Glycerone phosphate. Reaction R01011. No gene is listed for this step.
(3) Glycerone phosphate <=> D-Fructose 1,6-bisphosphate. D-Fructose 1,6-bisphosphate <=> Glycerone phosphate + D-Glyceraldehyde 3-phosphate (R01068, EC 4.1.2.13). Catalysed by fructose-bisphosphate aldolase, class II: BMNI_II0811.
(4) D-Fructose 1,6-bisphosphate => D-Fructose 6-phosphate. D-Fructose 1,6-bisphosphate + H2O <=> D-Fructose 6-phosphate + Orthophosphate (R00762, EC 3.1.3.11). Catalysed by fructose-1,6-bisphosphatase I: BMNI_II0812; fructose-1,6-bisphosphatase II / sedoheptulose-1,7-bisphosphatase: BMNI_I1235.

Further reactions:
Glycine => L-Serine. 5,10-Methylenetetrahydrofolate + Glycine + H2O <=> Tetrahydrofolate + L-Serine (R00945, EC 2.1.2.1). Catalysed by glycine hydroxymethyltransferase: BMNI_I0760.
D-Glycerate => 2-Phospho-D-glycerate. D-Glycerate + ATP <=> 2-Phospho-D-glycerate + ADP (R08572, EC 2.7.1.165). Catalysed by glycerate 2-kinase: BMNI_I0377.
2-Phospho-D-glycerate <=> Phosphoenolpyruvate. 2-Phospho-D-glycerate <=> Phosphoenolpyruvate + H2O (R00658, EC 4.2.1.11). Catalysed by enolase 1/2/3: BMNI_I1103.
Oxaloacetate => (S)-Malate. (S)-Malate + NAD+ <=> Oxaloacetate + NADH + H+ (R00342, EC 1.1.1.37). Catalysed by malate dehydrogenase: BMNI_I1833.
Acetate <=> Acetyl phosphate. ATP + Acetate <=> ADP + Acetyl phosphate (R00315, EC 2.7.2.1). Catalysed by acetate kinase: BMNI_II0350.
Acetate <=> Acetyl-CoA. ATP + Acetate + CoA <=> AMP + Diphosphate + Acetyl-CoA (R00235, EC 6.2.1.1). Catalysed by acetyl-CoA synthetase: BMNI_I1733, BMNI_II0418.
(2R)-3-Sulfolactate => 3-Sulfopyruvate. (2R)-3-Sulfolactate + NAD+ <=> 3-Sulfopyruvate + NADH + H+ (R07136, EC 1.1.1.37). Catalysed by malate dehydrogenase: BMNI_I1833.
L-Serine => 5,10-Methylenetetrahydromethanopterin. L-Serine + 5,6,7,8-Tetrahydromethanopterin <=> 5,10-Methylenetetrahydromethanopterin + Glycine + H2O (R09099, EC 2.1.2.1). Catalysed by glycine hydroxymethyltransferase: BMNI_I0760.
2-Phospho-D-glycerate <=> 3-Phospho-D-glycerate (R01518, EC 5.4.2.11). Catalysed by 2,3-bisphosphoglycerate-dependent phosphoglycerate mutase: BMNI_II0993.
S-(Hydroxymethyl)glutathione => S-Formylglutathione. S-(Hydroxymethyl)glutathione + NAD+ <=> S-Formylglutathione + NADH + H+ (R06983, EC 1.1.1.284). Catalysed by S-(hydroxymethyl)glutathione dehydrogenase / alcohol dehydrogenase: BMNI_I0131.
S-Formylglutathione => Formate. S-Formylglutathione + H2O <=> Formate + Glutathione (R00527, EC 3.1.2.12). Catalysed by S-formylglutathione hydrolase: BMNI_I0127.

Name of this pathway: Methane metabolism - Brucella melitensis NI
KEGG pathway bmw00680
Class: Metabolism > Energy metabolism

Modules complete in this genome:
Serine biosynthesis, glycerate-3P => serine (M00020)
